Cardiolipin Biosynthesis CL(i-15:0/17:0/19:0/25:0) (PW239395)

Organism: Homo sapiens
Category: Metabolic

Summary:
Cardiolipin (CL) is an important component of the inner mitochondrial membrane where it constitutes about 20% of the total lipid composition. It is essential for the optimal function of numerous enzymes that are involved in mitochondrial energy metabolism (Wikipedia). Cardiolipin biosynthesis occurs mainly in the mitochondria, but there also exists an alternative synthesis route for CDP-diacylglycerol that takes place in the endoplasmic reticulum. This second route may supplement this pathway. All membrane-localized enzymes are coloured dark green in the image. First, dihydroxyacetone phosphate (or glycerone phosphate) from glycolysis is used by the cytosolic enzyme glycerol-3-phosphate dehydrogenase [NAD(+)] to synthesize sn-glycerol 3-phosphate. Second, the mitochondrial outer membrane enzyme glycerol-3-phosphate acyltransferase esterifies an acyl-group to the sn-1 position of sn-glycerol 3-phosphate to form 1-acyl-sn-glycerol 3-phosphate (lysophosphatidic acid or LPA). Third, the enzyme 1-acyl-sn-glycerol-3-phosphate acyltransferase converts LPA into phosphatidic acid (PA or 1,2-diacyl-sn-glycerol 3-phosphate) by esterifying an acyl-group to the sn-2 position of the glycerol backbone. PA is then transferred to the inner mitochondrial membrane to continue cardiolipin synthesis. Fourth, magnesium-dependent phosphatidate cytidylyltransferase catalyzes the conversion of PA into CDP-diacylglycerol. Fifth, CDP-diacylglycerol--glycerol-3-phosphate 3-phosphatidyltransferase synthesizes phosphatidylglycerophosphate (PGP). Sixth, phosphatidylglycerophosphatase and protein-tyrosine phosphatase dephosphorylates PGP to form phosphatidylglycerol (PG). Last, cardiolipin synthase catalyzes the synthesis of cardiolipin by transferring a phosphatidyl group from a second CDP-diacylglycerol to PG. It requires a divalent metal cation cofactor.

Reactions among these elements:
1. Dihydroxyacetone phosphate + NADH => Glycerol 3-phosphate + NAD; enzyme: Glycerol-3-phosphate dehydrogenase [NAD(+)], cytoplasmic (GPD1)
2. Isopentadecanoyl-CoA + Glycerol 3-phosphate => Coenzyme A + LysoPA(i-15:0/0:0); enzyme: Glycerol-3-phosphate acyltransferase

Proteins:
Glycerol-3-phosphate dehydrogenase [NAD(+)], cytoplasmic (GPD1, P21695); 1-Acyl-sn-glycerol-3-phosphate acyltransferase epsilon (AGPAT5, Q9NUQ2); Phosphatidate cytidylyltransferase 2 (CDS2, O95674); CDP-diacylglycerol--glycerol-3-phosphate 3-phosphatidyltransferase, mitochondrial (PGS1, Q32NB8); Phosphatidylglycerophosphatase and protein-tyrosine phosphatase 1 (PTPMT1, Q8WUK0); Cardiolipin synthase (CRLS1, Q9UJA2); Glycerol-3-phosphate acyltransferase

Genes in the diagram:
GPAM

Metabolites:
Coenzyme A; Cytidine monophosphate; Cytidine triphosphate; Dihydroxyacetone phosphate; Glycerol 3-phosphate; Heptadecanoyl-CoA; Hydrogen Ion; Isopentadecanoyl-CoA; LysoPA(i-15:0/0:0); NAD; NADH; PG(16:0/16:0); Phosphate; Pyrophosphate; Water

References:
PMID 16678169, PMID 21173190, PMID 22409430, PMID 16460752